Rickettsia prowazekii str. Madrid E (ModelSEED/ProjectNotebooks): Cysteine and methionine metabolism
Organism: Rickettsia prowazekii str. Madrid E
3 reactions and 3 genes.
The model file names no subsystems; reactions are grouped by the subsystem or pathway that their identifiers have in BiGG, VMH, KEGG or MetaCyc, so a group may be only a fragment of its pathway.

1. S-Adenosyl-L-homocysteine hydrolase (rxn00141), EC 3.3.1.1
   H2O + S-Adenosyl-homocysteine <=> Adenosine + Homocysteine  (cytosol)
   Genes: GAP

2. 5-Methyltetrahydrofolate:L-homocysteine S-methyltransferase (rxn00693), EC 2.1.1.13
   Homocysteine + 5-Methyltetrahydrofolate <=> L-Methionine + Tetrahydrofolate  (cytosol)
   Genes: GAP

3. ATP:L-methione S-adenosyltransferase (rxn00126), EC 2.5.1.6
   L-Methionine + ATP + H2O => Phosphate + S-Adenosyl-L-methionine + PPi  (cytosol)
   Genes: peg_856 and peg_857

Genes: GAP, peg_856, peg_857